One subsystem of Path2Models BMID000000140724, a genome-scale metabolic model of Bacillus amyloliquefaciens subsp. plantarum CAU B946: 3 reactions and 3 genes.
The model assigns no subsystems; reactions are grouped by the KEGG pathway of their KEGG reaction, so a group may be only a fragment of its pathway. Arrows are two-way because the pipeline did not curate directions.

- 3-methyl-2-oxobutanoate + L-glutamate <=> L-valine zwitterion + 2-oxoglutarate in the intracellular. L-Valine:2-oxoglutarate aminotransferase (EC 2.6.1.42, 2.6.1.6), encoded by BACAU_0218 or BACAU_3596 or BACAU_2249.
- 2-oxoglutarate + L-isoleucine zwitterion <=> (S)-3-methyl-2-oxovalerate + L-glutamate in the intracellular. L-Isoleucine:2-oxoglutarate aminotransferase (EC 2.6.1.42, 2.6.1.67), encoded by BACAU_0218 or BACAU_3596 or BACAU_2249.
- 4-methyl-2-oxopentanoate + L-glutamate <=> L-leucine zwitterion + 2-oxoglutarate in the intracellular. L-Leucine:2-oxoglutarate aminotransferase (EC 2.6.1.42, 2.6.1.6, 2.6.1.67), encoded by BACAU_0218 or BACAU_3596 or BACAU_2249.

Subsystem: Glucosinolate biosynthesis